One subsystem of The Consensus Genome-Scale Metabolic Model of Yeast (hongzhonglu/digital_cell_course), a genome-scale metabolic model of Saccharomyces cerevisiae S288C: 10 reactions and 9 genes.

1. indole-3-pyruvate decarboxylase, EC 4.1.1.-, 4.1.1.1, 4.1.1.43, 4.1.1.74
   H+ + indole-3-pyruvate => CO2 + indol-3-ylacetaldehyde  (cytoplasm)
   Genes: PDC6 or PDC1 or PDC5
   Evidence: PMID 12902239

2. aldehyde dehydrogenase (indole-3-acetaldehyde, NADP), EC 1.2.1.4
   H2O + indol-3-ylacetaldehyde + NADP(+) => 2 H+ + indole-3-acetate + NADPH  (cytoplasm)
   Genes: ALD6

3. L-tryptophan:oxygen 2,3-oxidoreductase (decyclizing), EC 1.13.11.52
   L-tryptophan + oxygen => N-formyl-L-kynurenine  (cytoplasm)
   Genes: BNA2
   Evidence: PMID 12062417

4. N-formyl-L-kynurenine amidohydrolase, EC 3.5.1.9
   H2O + N-formyl-L-kynurenine => formate + H+ + L-kynurenine  (cytoplasm)
   Genes: BNA7
   Evidence: PMID 18205391

5. kynureninase, EC 3.7.1.3
   H2O + L-kynurenine => anthranilate + H+ + L-alanine  (cytoplasm)
   Genes: BNA5
   Evidence: PMID 12062417

6. kynurenine 3-monooxygenase, EC 1.14.13.9
   H+ + L-kynurenine + NADPH + oxygen => 3-hydroxy-L-kynurenine + H2O + NADP(+)  (cytoplasm)
   Genes: BNA4
   Evidence: PMID 12062417

7. 3-hydroxy-L-kynurenine hydrolase, EC 3.7.1.3
   3-hydroxy-L-kynurenine + H2O => 3-hydroxyanthranilate + H+ + L-alanine  (cytoplasm)
   Genes: BNA5
   Note: model.S(601,40) curated (PR #222)

8. 3-hydroxyanthranilate 3,4-dioxygenase, EC 1.13.11.6
   3-hydroxyanthranilate + oxygen => 2-amino-3-carboxymuconate-6-semialdehyde  (cytoplasm)
   Genes: BNA1
   Evidence: PMID 9539135
   Note: KEGG ID curated (PR #220) | model.S(601,42) curated (PR #222)

9. spontaneous 2-amino-3-carboxymuconate-6-semialdehyde to quinolinate
   2-amino-3-carboxymuconate-6-semialdehyde => H+ + H2O + quinolinate  (cytoplasm)
   Evidence: PMID 18205391
   Note: model.S(601,849) curated (PR #222)

10. spontaneous kynurenic acid to quinaldic acid
   2 H+ + NADPH + kynurenic acid => H2O + NADP(+) + quinaldic acid  (cytoplasm)
   Evidence: PMID 18205391
   Note: MetaNetX ID curated (PR #220) | KEGG ID curated (PR #220) | model.S(951,848) curated (PR #222) | model.S(955,848) curated (PR #222) | model.S(610,848) curated (PR #222) | model.S(601,848) curated (PR #222)

Genes: BNA5, BNA1, ALD6, PDC6, PDC1, PDC5, BNA4, BNA2, BNA7

Subsystem: Tryptophan metabolism